Pathway: Ubiquinone and other terpenoid-quinone biosynthesis - Synechococcus sp. LA31
KEGG pathway synl00130
Organism: Synechococcus sp. LA31 (Prokaryotes > Bacteria > Cyanobacteriota > Synechococcus)
Projected from a reference pathway through KEGG orthologs, so not all of it need apply to this organism.
Only part of this genome's gene assignments is listed here.
Class: Metabolism > Metabolism of cofactors and vitamins

Phylloquinone biosynthesis, chorismate (+ phytyl-PP) => phylloquinol (module M00932, partly present)
1. Chorismate <=> Isochorismate (R01717, EC 5.4.4.2). Catalysed by menaquinone-specific isochorismate synthase: KJJ24_13105.
2. Isochorismate => 2-Succinyl-5-enolpyruvyl-6-hydroxy-3-cyclohexene-1-carboxylate. Isochorismate + 2-Oxoglutarate <=> 2-Succinyl-5-enolpyruvyl-6-hydroxy-3-cyclohexene-1-carboxylate + CO2 (R08165, EC 2.2.1.9). Catalysed by 2-succinyl-5-enolpyruvyl-6-hydroxy-3-cyclohexene-1-carboxylate synthase: menD (KJJ24_03370).
3. 2-Succinyl-5-enolpyruvyl-6-hydroxy-3-cyclohexene-1-carboxylate => (1R,6R)-6-Hydroxy-2-succinylcyclohexa-2,4-diene-1-carboxylate. Reaction R08166.
4. (1R,6R)-6-Hydroxy-2-succinylcyclohexa-2,4-diene-1-carboxylate => 2-Succinylbenzoate. 2-Succinylbenzoate + H2O <=> (1R,6R)-6-Hydroxy-2-succinylcyclohexa-2,4-diene-1-carboxylate (R04031, EC 4.2.1.113). Catalysed by o-succinylbenzoate synthase: KJJ24_13115.
5. 2-Succinylbenzoate => 2-Succinylbenzoyl-CoA. ATP + 2-Succinylbenzoate + CoA <=> AMP + Diphosphate + 2-Succinylbenzoyl-CoA (R04030, EC 6.2.1.26). Catalysed by o-succinylbenzoate---CoA ligase: KJJ24_13120.
6. 2-Succinylbenzoyl-CoA <=> 1,4-Dihydroxy-2-naphthoyl-CoA. 2-Succinylbenzoyl-CoA <=> 1,4-Dihydroxy-2-naphthoyl-CoA + H2O (R07263, EC 4.1.3.36). Catalysed by naphthoate synthase: menB (KJJ24_03375).
7. 1,4-Dihydroxy-2-naphthoyl-CoA => 1,4-Dihydroxy-2-naphthoate. 1,4-Dihydroxy-2-naphthoyl-CoA + H2O <=> 1,4-Dihydroxy-2-naphthoate + CoA (R07262, EC 3.1.2.28). Catalysed by 1,4-dihydroxy-2-naphthoyl-CoA hydrolase: KJJ24_13130.
8. 1,4-Dihydroxy-2-naphthoate => 2-Carboxy-1,4-naphthoquinone. Reaction R12254.
9. 2-Carboxy-1,4-naphthoquinone + Phytyl diphosphate => 2-Phytyl-1,4-naphthoquinone. Phytyl diphosphate + 2-Carboxy-1,4-naphthoquinone <=> 2-Phytyl-1,4-naphthoquinone + Diphosphate + CO2 (R12255, EC 2.5.1.130). Catalysed by 2-carboxy-1,4-naphthoquinone phytyltransferase: menA (KJJ24_13110).
10. 2-Phytyl-1,4-naphthoquinone => Demethylphylloquinol. 2-Phytyl-1,4-naphthoquinone + NADPH + H+ <=> Demethylphylloquinol + NADP+ (R11061, EC 1.6.5.12). Catalysed by demethylphylloquinone reductase: KJJ24_08810.
11. Demethylphylloquinol => Phylloquinol. Demethylphylloquinol + S-Adenosyl-L-methionine <=> Phylloquinol + S-Adenosyl-L-homocysteine (R04994, EC 2.1.1.329). Catalysed by demethylphylloquinol methyltransferase: ubiE (KJJ24_08110).

Further reactions
  2-Methyl-6-phytylquinol => 2,3-Dimethyl-5-phytylquinol. 2-Methyl-6-phytylquinol + S-Adenosyl-L-methionine <=> 2,3-Dimethyl-5-phytylquinol + S-Adenosyl-L-homocysteine (R07501, EC 2.1.1.295). Catalysed by MPBQ/MSBQ methyltransferase: KJJ24_10005.
  6-Geranylgeranyl-2-methylbenzene-1,4-diol => 6-Geranylgeranyl-2,3-dimethylbenzene-1,4-diol. S-Adenosyl-L-methionine + 6-Geranylgeranyl-2-methylbenzene-1,4-diol <=> S-Adenosyl-L-homocysteine + 6-Geranylgeranyl-2,3-dimethylbenzene-1,4-diol (R10710, EC 2.1.1.295). Catalysed by MPBQ/MSBQ methyltransferase: KJJ24_10005.
  4-Hydroxybenzoate + all-trans-Polyprenyl diphosphate => 4-Hydroxy-3-polyprenylbenzoate. all-trans-Polyprenyl diphosphate + 4-Hydroxybenzoate <=> 4-Hydroxy-3-polyprenylbenzoate + Diphosphate (R05000, EC 2.5.1.39). Catalysed by 4-hydroxybenzoate polyprenyltransferase: KJJ24_07625.
  Chorismate <=> 4-Hydroxybenzoate. 4-Hydroxybenzoate + Pyruvate <=> Chorismate (R01302, EC 4.1.3.40). Catalysed by chorismate lyase: KJJ24_12585.
  4-Hydroxy-3-polyprenylbenzoate => 2-Polyprenylphenol. 2-Polyprenylphenol + CO2 <=> 4-Hydroxy-3-polyprenylbenzoate (R04985, EC 4.1.1.98). Catalysed by 4-hydroxy-3-polyprenylbenzoate decarboxylase: KJJ24_03420; flavin prenyltransferase: KJJ24_05400.
  2-Polyprenyl-6-methoxyphenol => 2-Methoxy-6-all-trans-polyprenyl-1,4-benzoquinol. 2-Polyprenyl-6-methoxyphenol + Oxygen <=> 2-Methoxy-6-all-trans-polyprenyl-1,4-benzoquinol + H2O (R12658, EC 1.14.13.-). Catalysed by 2-octaprenyl-6-methoxyphenol hydroxylase: KJJ24_05680.
  2-Methyl-6-solanyl-1,4-benzoquinol => Plastoquinol-9. S-Adenosyl-L-methionine + 2-Methyl-6-solanyl-1,4-benzoquinol <=> S-Adenosyl-L-homocysteine + Plastoquinol-9 (R10709, EC 2.1.1.295). Catalysed by MPBQ/MSBQ methyltransferase: KJJ24_10005.
  2-Polyprenyl-6-methoxyphenol + Oxygen <=> 2-Polyprenyl-6-methoxy-1,4-benzoquinone + H2O (R08773, EC 1.14.13.-). Catalysed by 2-octaprenyl-6-methoxyphenol hydroxylase: KJJ24_05680.
